Biosynthesis of secondary metabolites - Mesomycoplasma hyopneumoniae 7448
KEGG pathway mhp01110
Organism: Mesomycoplasma hyopneumoniae 7448 (Prokaryotes > Bacteria > Mycoplasmatota > Mesomycoplasma)
Projected from a reference pathway through KEGG orthologs, so not all of it need apply to this organism.
Only part of this genome's gene assignments is listed here.
Class: Pathway map

[Reactions]
  L-Glutamate <=> L-Glutamyl-tRNA(Glu). tRNA(Glu) + L-Glutamate + ATP <=> L-Glutamyl-tRNA(Glu) + Diphosphate + AMP (R05578, EC 6.1.1.17). Catalysed by glutamyl-tRNA synthetase: gltX (MHP7448_0141).
  Glycine <=> L-Serine. 5,10-Methylenetetrahydrofolate + Glycine + H2O <=> Tetrahydrofolate + L-Serine (R00945, EC 2.1.2.1). Catalysed by glycine hydroxymethyltransferase: glyA (MHP7448_0224).
  Glycine <=> Ammonia. Glycine + Tetrahydrofolate + NAD+ <=> 5,10-Methylenetetrahydrofolate + Ammonia + CO2 + NADH + H+ (R01221, EC 1.4.1.27). Catalysed by dihydrolipoyl dehydrogenase: pdhD (MHP7448_0507), pdhD-1 (MHP7448_0571).
  Riboflavin <=> FMN. ATP + Riboflavin <=> ADP + FMN (R00549, EC 2.7.1.26). Catalysed by riboflavin kinase / FMN adenylyltransferase: MHP7448_0278.
  FMN <=> FAD. ATP + FMN <=> Diphosphate + FAD (R00161, EC 2.7.7.2). Catalysed by riboflavin kinase / FMN adenylyltransferase: MHP7448_0278.
  L-Methionine <=> S-Adenosyl-L-methionine. Orthophosphate + Diphosphate + S-Adenosyl-L-methionine <=> ATP + L-Methionine + H2O (R00177, EC 2.5.1.6). Catalysed by S-adenosylmethionine synthetase: metK (MHP7448_0451).
  Pyruvate <=> Phosphoenolpyruvate. ATP + Pyruvate <=> ADP + Phosphoenolpyruvate (R00200, EC 2.7.1.40). Catalysed by pyruvate kinase: pyk (MHP7448_0126).
  Pyruvate <=> Acetyl-CoA. Pyruvate + CoA + NAD+ <=> Acetyl-CoA + CO2 + NADH + H+ (R00209, EC 1.2.1.104). Catalysed by pyruvate dehydrogenase E1 component subunit alpha: pdhA (MHP7448_0115); pyruvate dehydrogenase E1 component subunit beta: pdhB (MHP7448_0116); dihydrolipoyl dehydrogenase: pdhD, pdhD-1; pyruvate dehydrogenase E2 component (dihydrolipoyllysine-residue acetyltransferase): pdhC (MHP7448_0506).
  2-Oxoglutarate <=> Succinyl-CoA. 2-Oxoglutarate + CoA + NAD+ <=> Succinyl-CoA + CO2 + NADH + H+ (R08549, EC 1.2.1.105). Catalysed by dihydrolipoyl dehydrogenase: pdhD, pdhD-1.
  3-Phospho-D-glycerate <=> 3-Phospho-D-glyceroyl phosphate. ATP + 3-Phospho-D-glycerate <=> ADP + 3-Phospho-D-glyceroyl phosphate (R01512, EC 2.7.2.3). Catalysed by phosphoglycerate kinase: pgk (MHP7448_0490).
  2-Phospho-D-glycerate <=> Phosphoenolpyruvate. 2-Phospho-D-glycerate <=> Phosphoenolpyruvate + H2O (R00658, EC 4.2.1.11). Catalysed by enolase 1/2/3: eno (MHP7448_0250).
  2-Phospho-D-glycerate <=> 3-Phospho-D-glycerate (R01518, EC 5.4.2.12). Catalysed by 2,3-bisphosphoglycerate-independent phosphoglycerate mutase: pgm (MHP7448_0595).
  ATP + Glycerol <=> ADP + sn-Glycerol 3-phosphate (R00847, EC 2.7.1.30). Catalysed by glycerol kinase: glpK (MHP7448_0359).
  Phosphatidate <=> 1-Acyl-sn-glycerol 3-phosphate. Phosphatidate + CoA <=> 1-Acyl-sn-glycerol 3-phosphate + Acyl-CoA (R02241, EC 2.3.1.51). Catalysed by 1-acyl-sn-glycerol-3-phosphate acyltransferase: plsC (MHP7448_0631).
  D-Fructose 6-phosphate <=> D-Fructose 1,6-bisphosphate. ATP + D-Fructose 6-phosphate <=> ADP + D-Fructose 1,6-bisphosphate (R00756, EC 2.7.1.11). Catalysed by 6-phosphofructokinase 1: pfkA (MHP7448_0111).
  D-Fructose 1,6-bisphosphate <=> Glycerone phosphate + D-Glyceraldehyde 3-phosphate (R01068, EC 4.1.2.13). Catalysed by fructose-bisphosphate aldolase, class II: fba (MHP7448_0014), fba-1 (MHP7448_0573).
  D-Glyceraldehyde 3-phosphate <=> Glycerone phosphate (R01015, EC 5.3.1.1). Catalysed by triosephosphate isomerase (TIM): tpiA (MHP7448_0102).
  D-Glyceraldehyde 3-phosphate <=> 3-Phospho-D-glyceroyl phosphate. D-Glyceraldehyde 3-phosphate + Orthophosphate + NAD+ <=> 3-Phospho-D-glyceroyl phosphate + NADH + H+ (R01061, EC 1.2.1.12). Catalysed by glyceraldehyde 3-phosphate dehydrogenase (phosphorylating): gap (MHP7448_0035).
  D-Glyceraldehyde 3-phosphate + D-Fructose 6-phosphate <=> D-Erythrose 4-phosphate + D-Xylulose 5-phosphate. D-Fructose 6-phosphate + D-Glyceraldehyde 3-phosphate <=> D-Erythrose 4-phosphate + D-Xylulose 5-phosphate (R01067, EC 2.2.1.1). Catalysed by transketolase: tkt (MHP7448_0428).
  D-Glyceraldehyde 3-phosphate + Sedoheptulose 7-phosphate <=> D-Xylulose 5-phosphate + D-Ribose 5-phosphate. Sedoheptulose 7-phosphate + D-Glyceraldehyde 3-phosphate <=> D-Ribose 5-phosphate + D-Xylulose 5-phosphate (R01641, EC 2.2.1.1). Catalysed by transketolase: tkt.
  D-Ribose 5-phosphate <=> 5-Phospho-alpha-D-ribose 1-diphosphate. ATP + D-Ribose 5-phosphate <=> AMP + 5-Phospho-alpha-D-ribose 1-diphosphate (R01049, EC 2.7.6.1). Catalysed by ribose-phosphate pyrophosphokinase: prsA (MHP7448_0654).
  D-Ribose 5-phosphate <=> D-Ribulose 5-phosphate (R01056, EC 5.3.1.6). Catalysed by ribose 5-phosphate isomerase B: rpiB (MHP7448_0577).
  2-Oxoadipate <=> Glutaryl-CoA. 2-Oxoadipate + CoA + NAD+ <=> Glutaryl-CoA + CO2 + NADH + H+ (R01933, EC 1.2.1.-). Catalysed by dihydrolipoyl dehydrogenase: pdhD, pdhD-1.
  alpha-D-Glucose 6-phosphate <=> beta-D-Glucose 6-phosphate (R02739, EC 5.3.1.9). Catalysed by glucose-6-phosphate isomerase: pgiB (MHP7448_0531).
  alpha-D-Glucose 6-phosphate <=> beta-D-Fructose 6-phosphate (R02740, EC 5.3.1.9). Catalysed by glucose-6-phosphate isomerase: pgiB.
  alpha-D-Glucose 6-phosphate <=> D-Fructose 6-phosphate (R13199, EC 5.3.1.9). Catalysed by glucose-6-phosphate isomerase: pgiB.
  D-Glucose 6-phosphate <=> D-Glucose. ATP + D-Glucose <=> ADP + D-Glucose 6-phosphate (R00299, EC 2.7.1.2). Catalysed by glucokinase: glck (MHP7448_0517).
  D-Glucose 6-phosphate <=> D-Fructose 6-phosphate (R00771, EC 5.3.1.9). Catalysed by glucose-6-phosphate isomerase: pgiB.
  Starch <=> D-Glucose 1-phosphate. Starch + Orthophosphate <=> Amylose + D-Glucose 1-phosphate (R02111, EC 2.4.1.1). Catalysed by pullulanase: pulA (MHP7448_0587).
  Aminofructose 6-phosphate <=> Iminoerythrose 4-phosphate. Aminofructose 6-phosphate + D-Ribose 5-phosphate <=> Iminoerythrose 4-phosphate + Sedoheptulose 7-phosphate (R06590, EC 2.2.1.1). Catalysed by transketolase: tkt.
  AMP <=> ADP. ATP + AMP <=> 2 ADP (R00127, EC 2.7.4.3). Catalysed by adenylate kinase: adk (MHP7448_0174).
  Xanthosine 5'-phosphate <=> Xanthine. Xanthosine 5'-phosphate + Diphosphate <=> Xanthine + 5-Phospho-alpha-D-ribose 1-diphosphate (R02142, EC 2.4.2.8). Catalysed by hypoxanthine phosphoribosyltransferase: hpt (MHP7448_0262).
  Xanthosine <=> Xanthine. Xanthosine + Orthophosphate <=> Xanthine + alpha-D-Ribose 1-phosphate (R02297, EC 2.4.2.1). Catalysed by purine-nucleoside phosphorylase: deoD (MHP7448_0084).
  (S)-Lactate <=> Pyruvate. (S)-Lactate + NAD+ <=> Pyruvate + NADH + H+ (R00703, EC 1.1.1.27). Catalysed by L-lactate dehydrogenase: MHP7448_0471.
  beta-D-Glucose <=> beta-D-Glucose 6-phosphate. ATP + beta-D-Glucose <=> ADP + beta-D-Glucose 6-phosphate (R01600, EC 2.7.1.2). Catalysed by glucokinase: glck.
  alpha-D-Glucose <=> alpha-D-Glucose 6-phosphate. ATP + alpha-D-Glucose <=> ADP + alpha-D-Glucose 6-phosphate (R01786, EC 2.7.1.2). Catalysed by glucokinase: glck.
  Enzyme N6-(dihydrolipoyl)lysine + NAD+ <=> Enzyme N6-(lipoyl)lysine + NADH + H+ (R07618, EC 1.8.1.4). Catalysed by dihydrolipoyl dehydrogenase: pdhD, pdhD-1.
